Arachidonic acid metabolism in Vibrio parahaemolyticus serotype O3:K6 (strain RIMD 2210633)
Subsystem of Path2Models BMID000000141170, a genome-scale metabolic model of Vibrio parahaemolyticus serotype O3:K6 (strain RIMD 2210633). It holds 4 reactions and 4 genes.
The model assigns no subsystems; reactions are grouped by the KEGG pathway of their KEGG reaction, so a group may be only a fragment of its pathway. Arrows are two-way because the pipeline did not curate directions.

1. Glutathione: 15-HPETE oxidoreductase (MNXR17089_i), EC 1.11.1.9
   15(S)-HPETE(1-) + 2 glutathione ⇌ glutathione disulfide(2-) + H2O + 15(S)-HETE(1-)  (intracellular)
   Genes: VP_RS21155 [VPA1251]

2. Glutathione: 5-HPETE oxidoreductase (MNXR60350_i), EC 1.11.1.9
   2 glutathione + 5(S)-HPTE ⇌ glutathione disulfide(2-) + H2O + 5-hydroxy-6E,8Z,11Z,14Z-icosatetraenoate  (intracellular)
   Genes: VP_RS21155 [VPA1251]

3. Phosphatidylcholine 2-acylhydrolase (MNXR48431_i), EC 3.1.1.4
   arachidonate + 1-acylglycerophosphocholine ⇌ a 1,2-diacyl-sn-glycero-3-phosphocholine + H2O  (intracellular)
   Genes: VP_RS06115 [VP1260] or VP_RS18950 [VPA0788]

4. (5-Glutamyl)-peptide:amino-acid 5-glutamyltransferase (MNXR59551_i), EC 2.3.2.2
   H(+) + an L-amino acid + leukotriene C4 ⇌ 5-L-glutamyl amino acid + leukotriene D4  (intracellular)
   Genes: ggt [VP3011]

Genes: VP_RS21155, VP_RS06115, VP_RS18950, ggt